Path2Models BMID000000142307: Isoquinoline alkaloid biosynthesis
Organism: Bacillus licheniformis (strain DSM 13 / ATCC 14580)
2 reactions and 2 genes.
The model assigns no subsystems; reactions are grouped by the KEGG pathway of their KEGG reaction, so a group may be only a fragment of its pathway. Arrows are two-way because the pipeline did not curate directions.

- 2-oxoglutarate + L-tyrosine zwitterion ⇌ 3-(4-hydroxyphenyl)pyruvate + L-glutamate in the intracellular. L-tyrosine:2-oxoglutarate aminotransferase (EC 2.6.1.1, 2.6.1.5, 2.6.1.57, 2.6.1.9), encoded by BLi02372 or BLi02397. KEGG R00734.
- H(+) + H2O + dioxygen + L-tyrosine zwitterion ⇌ H(+) + NH4(+) + 3-(4-hydroxyphenyl)pyruvate + hydrogen peroxide in the intracellular. L-Tyrosine:oxygen oxidoreductase (deaminating) (EC 1.4.3.2), encoded by BLi02372 or BLi02397. KEGG R00729.

Genes: BLi02372, BLi02397